Alanine and Aspartate Metabolism in an organism or community that the file does not name
Subsystem of bin_64_operams (gzampieri/coco_paper), a genome-scale metabolic model of an organism or community that the file does not name. It holds 5 reactions and 6 genes.
The model file names no subsystems; reactions are grouped by the subsystem or pathway that their identifiers have in BiGG, VMH, KEGG or MetaCyc, so a group may be only a fragment of its pathway.

- L-Alanine ⇌ D-Alanine in the cytosol. Alanine racemase (EC 5.1.1.1), encoded by bin_64_operams__15_2.
- 2-Oxoglutarate + L-Alanine ⇌ L-Glutamate + Pyruvate in the cytosol. L-alanine transaminase (EC 2.6.1.2), encoded by bin_64_operams__46_4.
- 2-Oxoglutarate + L-Aspartate ⇌ L-Glutamate + Oxaloacetate in the cytosol. Aspartate transaminase (EC 2.6.1.1), encoded by bin_64_operams__1_8 or bin_64_operams__37_6 or bin_64_operams__9_15.
- L-Alanine + Oxaloacetate ⇌ L-Aspartate + Pyruvate in the cytosol. E L-alanine-alpha-keto acid aminotransferase (EC 2.6.1.12), encoded by bin_64_operams__1_8.
- L-Asparagine + H2O → L-Aspartate + Ammonium in the cytosol. L-asparaginase (EC 3.5.1.38), encoded by bin_64_operams__52_1.

Genes: bin_64_operams__15_2, bin_64_operams__46_4, bin_64_operams__52_1, bin_64_operams__1_8, bin_64_operams__37_6, bin_64_operams__9_15